model_aferrooxidans_new (ruirnunes/MicrobialCommunity): alpha-Linolenic acid metabolism
Organism: an organism or community that the file does not name
11 reactions and 8 genes.

reaction | equation | compartment | EC | gene rule | PMID
(+)-7-Isojasmonic acid CoA + Acetyl-CoA <=> CoA + 3-Oxo-OPC4-CoA | (+)-7-Isojasmonic acid CoA + Acetyl-CoA ⇌ 3-Oxo-OPC4-CoA + CoA | inside | 2.3.1.16 | ACU53230 or ACU54296 or ACU53056 | -
3-Hydroxy-OPC4-CoA + NAD+ <=> 3-Oxo-OPC4-CoA + NADH + H+ | 3-Hydroxy-OPC4-CoA + NAD+ ⇌ H+ + 3-Oxo-OPC4-CoA + NADH | inside | 1.1.1.211, 1.1.1.35 | ACU53665 | -
(9Z,15Z)-(13S)-12,13-Epoxyoctadeca-9,11,15-trienoic acid + H2O <=> 9-Hydroxy-12-oxo-10(E),15(Z)-octadecadienoic acid | H2O + (9Z,15Z)-(13S)-12,13-Epoxyoctadeca-9,11,15-trienoic acid ⇌ 9-Hydroxy-12-oxo-10(E),15(Z)-octadecadienoic acid | inside | - | - | -
3-Hydroxy-OPC4-CoA <=> trans-2-Enoyl-OPC4-CoA + H2O | 3-Hydroxy-OPC4-CoA ⇌ H2O + trans-2-Enoyl-OPC4-CoA | inside | 4.2.1.74, 4.2.1.17 | ACU53541 or ACU54300 or ACU54299 | -
3-Hydroxy-OPC8-CoA <=> trans-2-Enoyl-OPC8-CoA + H2O | 3-Hydroxy-OPC8-CoA ⇌ H2O + trans-2-Enoyl-OPC8-CoA | inside | 4.2.1.74, 4.2.1.17 | ACU54300 or ACU53541 or ACU54299 | -
OPC4-CoA + Acetyl-CoA <=> CoA + 3-Oxo-OPC6-CoA | OPC4-CoA + Acetyl-CoA ⇌ CoA + 3-Oxo-OPC6-CoA | inside | 2.3.1.16 | ACU53056 or ACU54296 or ACU53230 | -
3-Hydroxy-OPC6-CoA + NAD+ <=> 3-Oxo-OPC6-CoA + NADH + H+ | NAD+ + 3-Hydroxy-OPC6-CoA ⇌ H+ + NADH + 3-Oxo-OPC6-CoA | inside | 1.1.1.211, 1.1.1.35 | ACU53665 | -
3-Hexenal + NADH + H+ <=> 3-Hexenol + NAD+ | H+ + NADH + 3-Hexenal ⇌ NAD+ + 3-Hexenol | inside | 1.1.1.1 | ACU53234 | -
3-Hydroxy-OPC8-CoA + NAD+ <=> 3-Oxo-OPC8-CoA + NADH + H+ | NAD+ + 3-Hydroxy-OPC8-CoA ⇌ H+ + NADH + 3-Oxo-OPC8-CoA | inside | 1.1.1.211, 1.1.1.35 | ACU53665 | -
OPC6-CoA + Acetyl-CoA <=> CoA + 3-Oxo-OPC8-CoA | OPC6-CoA + Acetyl-CoA ⇌ 3-Oxo-OPC8-CoA + CoA | inside | 2.3.1.16 | ACU54296 or ACU53230 or ACU53056 | -
3-Hydroxy-OPC6-CoA <=> trans-2-Enoyl-OPC6-CoA + H2O | 3-Hydroxy-OPC6-CoA ⇌ H2O + trans-2-Enoyl-OPC6-CoA | inside | 4.2.1.74, 4.2.1.17 | ACU53541 or ACU54300 or ACU54299 | -